Leptolyngbya_sp.O-77 (paromita98/RECONSTRUCTION-OF-GENOME-SCALE-METABOLIC-MODEL): L-aspartate degradation III (anaerobic)
Organism: an organism or community that the file does not name
4 reactions and 3 genes.

1. L-Glutamate:ammonia ligase (ADP-forming), EC 6.3.1.2
   NH3 + ATP + L-Glutamate -> Phosphate + H+ + ADP + L-Glutamine  (cytosol)
   Genes: NZ_AP017367_1_2859369_2857960 or NZ_AP017367_1_630445_631713
   KEGG R00253; MetaNetX MNXR100024

2. L-Aspartate ammonia-lyase, EC 4.3.1.1
   L-Aspartate -> NH3 + Fumarate  (cytosol)
   Genes: NZ_AP017367_1_2391828_2390440
   KEGG R00490; MetaNetX MNXR96099

3. glutamine synthetase, putative, EC 6.3.1.2
   NH3 + ATP + Undecaprenyl-diphospho-N-acetylmuramoyl-(N-acetylglucosamine)-L-alanyl-D-glutamyl-L-lysyl-D-alanyl-D-alanine -> Phosphate + H+ + ADP + Undecaprenyl-diphospho-N-acetylmuramoyl-(N-acetylglucosamine)-L-alanyl-D-glutaminyl-L-lysyl-D-alanyl-D-alanine  (cytosol)
   Genes: NZ_AP017367_1_2859369_2857960 or NZ_AP017367_1_630445_631713

4. glutamine synthetase, putative, EC 6.3.1.2
   NH3 + ATP + Undecaprenyl-diphospho-N-acetylmuramoyl--N-acetylglucosamine-L-ala-D-glu-meso-2-6-diaminopimeloyl-D-ala-D-ala -> Phosphate + H+ + ADP + Undecaprenyl-diphospho-N-acetylmuramoyl-(N-acetylglucosamine)-L-alanyl-D-glutaminyl-meso-2,6-diaminopimeloyl-D-alanyl-D-alanine  (cytosol)
   Genes: NZ_AP017367_1_2859369_2857960 or NZ_AP017367_1_630445_631713

Genes: NZ_AP017367_1_2859369_2857960, NZ_AP017367_1_630445_631713, NZ_AP017367_1_2391828_2390440